One subsystem of AGORA2 Escherichia coli M605, a genome-scale metabolic model of Escherichia coli M605, version 2.01: 26 reactions and 49 genes.

- Citrate <=> cis-Aconitate + Water in the cytosol. aconitase (half-reaction A, Citrate hydro-lyase) (EC 4.2.1.3), encoded by ECIG_RS24655 or (ECIG_RS18430 and ECIG_RS18430).
- cis-Aconitate + Water <=> Isocitrate in the cytosol. aconitase (half-reaction B, Isocitrate hydro-lyase) (EC 4.2.1.3), encoded by ECIG_RS24655 or (ECIG_RS18430 and ECIG_RS18430).
- Isocitrate + Nicotinamide adenine dinucleotide => 2-Oxoglutarate + Carbon dioxide + Nicotinamide adenine dinucleotide - reduced in the cytosol. isocitrate dehydrogenase NAD irreversible, no gene assigned.
- 2-Oxoglutarate + proton + Thiamine diphosphate => 3-Carboxy-1-hydroxypropyl-ThPP + Carbon dioxide in the cytosol. 2-oxoglutarate dehydrogenase (EC 1.2.4.2), encoded by 656417.3.189_13.peg or 656417.3.5120_11.peg or 656417.3.5121_12.peg or 656417.3.5122_13.peg or 656417.3.851_11.peg or 656417.3.853_12.peg.
- 3-Carboxy-1-hydroxypropyl-ThPP + lipoamide <=> S-Succinyldihydrolipoamide + Thiamine diphosphate in the cytosol. 3-Carboxy-1-hydroxypropyl-ThPP:lipoamide (EC 1.2.4.2), encoded by 656417.3.189_13.peg or 656417.3.5120_11.peg or 656417.3.5121_12.peg or 656417.3.5122_13.peg or 656417.3.851_11.peg or 656417.3.853_12.peg.
- Isocitrate + Nicotinamide adenine dinucleotide phosphate => 2-Oxoglutarate + Carbon dioxide + Nicotinamide adenine dinucleotide phosphate - reduced in the cytosol. Isocitrate Dehydrogenase (NADP) (EC 1.1.1.42), encoded by 656417.3.1378_7.peg or 656417.3.1446_7.peg.
- Isocitrate => glyoxylate + Succinate in the cytosol. Isocitrate lyase (EC 4.1.3.1), encoded by 656417.3.4929_41.peg.
- Flavin adenine dinucleotide oxidized + Succinate => Flavin adenine dinucleotide reduced + Fumarate in the cytosol. succinate dehydrogenase, no gene assigned.
- Fumarate + Menaquinol 8 => Menaquinone 8 + Succinate in the cytosol. fumarate reductase (EC 1.3.99.1), encoded by 656417.3.5352_26.peg or 656417.3.5353_24.peg.
- L-malate + Menaquinone 8 => Menaquinol 8 + Oxaloacetate in the cytosol. Malate dehydrogenase (menaquinone 8 as acceptor) (EC 1.1.5.4), encoded by 656417.3.2887_40.peg.
- L-malate + Nicotinamide adenine dinucleotide <=> proton + Nicotinamide adenine dinucleotide - reduced + Oxaloacetate in the cytosol. Malate Dehydrogenase (EC 1.1.1.299, 1.1.1.37), encoded by 656417.3.3840_38.peg or 656417.3.4067_38.peg or 656417.3.5126_38.peg or 656417.3.987_38.peg.
- ITP(3-) + Oxaloacetate => Carbon dioxide + IDP(3-) + Phosphoenolpyruvate in the cytosol. ITP oxaloacetate carboxy lyase adding ITP phosphoenolpyruvate forming, irreversible, encoded by ECIG_RS05605 or WP_000050156.1.
- Citrate + Coenzyme A + proton <=> Acetyl-CoA + Water + Oxaloacetate in the cytosol. Oxaloacetate synthase, reversible (EC 2.3.3.1, 2.3.3.3, 4.1.3.7), encoded by 656417.3.843.peg.
- ATP + Oxaloacetate => ADP + Carbon dioxide + Phosphoenolpyruvate in the cytosol. phosphoenolpyruvate carboxykinase (EC 4.1.1.49), encoded by ECIG_RS06780.
- Menaquinone 8 + Succinate => Fumarate + Menaquinol 8 in the cytosol. succinate dehydrogenase (irreversible) (menaquinone8), encoded by 656417.3.845_29.peg or 656417.3.846_33.peg.
- 2-Demethylmenaquinol 8 + Fumarate => 2-Demethylmenaquinone 8 + Succinate in the cytosol. fumarate reductase (EC 1.3.99.1), encoded by 656417.3.5352_26.peg or 656417.3.5353_24.peg.
- Ubiquinone-8 + Succinate => Fumarate + Ubiquinol-8 in the cytosol. succinate dehydrogenase (irreversible) (EC 1.3.5.2), encoded by 656417.3.845_29.peg or 656417.3.846_33.peg.
- Fumarate + Ubiquinol-8 => Ubiquinone-8 + Succinate in the cytosol. fumarate reductase (EC 1.3.99.1), no gene assigned.
- ATP + Coenzyme A + Succinate <=> ADP + hydrogenphosphate + Succinyl-CoA in the cytosol. succinyl-CoA synthetase (ADP-forming) (EC 6.2.1.5), encoded by 656417.3.5123_21.peg or 656417.3.5124_20.peg or 656417.3.854_21.peg or 656417.3.855_20.peg.
- dihydrolipoamide + Succinyl-CoA => S-Succinyldihydrolipoamide + Coenzyme A in the cytosol. succinyl-CoA:enzyme N6-(dihydrolipoyl)lysine S-succinyltransferase, irreversible, encoded by 656417.3.189_13.peg or 656417.3.5120_11.peg or 656417.3.5121_12.peg or 656417.3.5122_13.peg or 656417.3.851_11.peg or 656417.3.853_12.peg.
- Fumarate + Water <=> L-malate in the cytosol. Fumarase (EC 4.2.1.2), encoded by 656417.3.2104_36.peg or 656417.3.2105_34.peg or 656417.3.5207_34.peg or 656417.3.5336_36.peg.
- Flavin adenine dinucleotide oxidized + L-malate => Flavin adenine dinucleotide reduced + Oxaloacetate in the cytosol. (S)-Malate:FAD oxidoreductase, irreversible, encoded by ECIG_RS13035 or WP_000758050.1.
- L-malate + Ubiquinone-8 => Oxaloacetate + Ubiquinol-8 in the cytosol. Malate dehydrogenase (ubiquinone 8 as acceptor) (EC 1.1.5.4), encoded by 656417.3.2887_40.peg.
- L-malate + Nicotinamide adenine dinucleotide => Carbon dioxide + Nicotinamide adenine dinucleotide - reduced + Pyruvate in the cytosol. malic enzyme (NAD) (EC 1.1.1.38), encoded by WP_000049673.1 or ECIG_RS17790 or ECIG_RS17455 or WP_000433461.1.
- Citrate => Acetate + Oxaloacetate in the cytosol. Citrate Lyase (EC 4.1.3.6), encoded by ECIG_RS22205 or ECIG_RS22210 or ECIG_RS22200.
- Flavin adenine dinucleotide reduced + Ubiquinone-8 <=> Flavin adenine dinucleotide oxidized + Ubiquinol-8 in the cytosol. succinate dehyrdogenase (EC 1.3.99.1), encoded by ((ECIG_RS01610 or ECIG_RS01865 or WP_000775540.1 or ECIG_RS21725) and (ECIG_RS21720 or ECIG_RS01870)) or ECIG_RS21735 or ECIG_RS21730.

Subsystem: Citric acid cycle